One subsystem of Genome-scale model of Yarrowia lipolytica W29 (yhong075-sketch/iyali26_gem), a genome-scale metabolic model of Yarrowia lipolytica: 7 reactions and 9 genes.

reaction | equation | compartment | EC | gene rule | PMID
GPI-anchor assembly, step 2 | H2O + 6-(N-acetyl-alpha-D-glucosaminyl)-1-phosphatidyl-1D-myo-inositol ⇌ H+_p+1 + 6-(alpha-D-glucosaminyl)-1-phosphatidyl-1D-myo-inositol + acetate | endoplasmic reticulum | 3.5.1.89 | YALI1_E25932g [YALI1E25932g] | -
acylation of GPI inositol at 2 position, GPI-anchor assembly, step 3 | 6-(alpha-D-glucosaminyl)-1-phosphatidyl-1D-myo-inositol + palmitoyl-CoA ⇌ 6-(alpha-D-glucosaminyl)-O-acyl-1-phosphatidyl-1D-myo-inositol + CoA | endoplasmic reticulum | 2.3.-.- | COBRAProtein101 [YALI1C32810g] | -
GPI-anchor assembly, step 5 | 6-(alpha-D-glucosaminyl)-O-acyl-1-phosphatidyl-1D-myo-inositol + dolichyl D-mannosyl phosphate ⇌ dolichyl phosphate + 6-O-[alpha-D-mannosyl-(1-4)-alpha-D-glucosaminyl]-O-acyl-1-phosphatidyl-1D-myo-inositol | endoplasmic reticulum | - | COBRAProtein399 [YALI1A21970g] and COBRAProtein400 [YALI1E20666g] | -
GPI-anchor assembly, step 7 | dolichyl D-mannosyl phosphate + 6-O-{2-O-[(2-aminoethyl)phosphoryl]-alpha-D-mannosyl-(1-4)-alpha-D-glucosaminyl}-O-acyl-1-phosphatidyl-1D-myo-inositol ⇌ dolichyl phosphate + 6-O-{alpha-D-mannosyl-(1-6)-2-O-[(2-aminoethyl)phosphoryl]-alpha-D-mannosyl-(1-4)-alpha-D-glucosaminyl}-O-acyl-1-phosphatidyl-1D-myo-inositol | endoplasmic reticulum | 2.4.1.- | COBRAProtein402 [YALI1F15403g] | -
GPI-anchor assembly, step 8 | dolichyl D-mannosyl phosphate + 6-O-{alpha-D-mannosyl-(1-6)-2-O-[(2-aminoethyl)phosphoryl]-alpha-D-mannosyl-(1-4)-alpha-D-glucosaminyl}-O-acyl-1-phosphatidyl-1D-myo-inositol ⇌ 6-O-{alpha-D-mannosyl-(1-2)-alpha-D-mannosyl-(1-6)-2-O-[(2-aminoethyl)phosphoryl]-alpha-D-mannosyl-(1-4)-alpha-D-glucosaminyl}-O-acyl-1-phosphatidyl-1D-myo-inositol | endoplasmic reticulum | 2.4.1.- | COBRAProtein403 [YALI1D05270g] | -
GPI-anchor assembly, step 9 | phosphatidylethanolamine + 6-O-{alpha-D-mannosyl-(1-2)-alpha-D-mannosyl-(1-6)-2-O-[(2-aminoethyl)phosphoryl]-alpha-D-mannosyl-(1-4)-alpha-D-glucosaminyl}-O-acyl-1-phosphatidyl-1D-myo-inositol ⇌ 6-[6-(2-aminoethylphosphoryl)-alpha-mannosyl-(1-6)-2-(2-aminoethylphosphoryl)-alpha-mannosyl-(1-6)-alpha-2-(2-aminoethylphosphoryl)mannosyl-(1-4)-alpha-glucosaminyl]-O-acyl-1-phosphatidyl-1D-myo-inositol + diglyceride | endoplasmic reticulum | - | COBRAProtein404 [YALI1E04744g] or COBRAProtein405 [YALI1E14925g] | -
GPI-anchor assembly, step 6 | 6-O-[alpha-D-mannosyl-(1-4)-alpha-D-glucosaminyl]-O-acyl-1-phosphatidyl-1D-myo-inositol + phosphatidylethanolamine ⇌ 6-O-{2-O-[(2-aminoethyl)phosphoryl]-alpha-D-mannosyl-(1-4)-alpha-D-glucosaminyl}-O-acyl-1-phosphatidyl-1D-myo-inositol | endoplasmic reticulum | 2.-.-.- | COBRAProtein401 [YALI1F27343g] | -

Genes: COBRAProtein101, YALI1_E25932g, COBRAProtein399, COBRAProtein400, COBRAProtein401, COBRAProtein402, COBRAProtein403, COBRAProtein404, COBRAProtein405

Subsystem: Glycosylphosphatidylinositol (GPI)-anchor biosynthesis